One subsystem of Path2Models BMID000000140923, a genome-scale metabolic model of Mycobacterium tuberculosis (strain ATCC 25177 / H37Ra): 16 reactions and 23 genes.
The model assigns no subsystems; reactions are grouped by the KEGG pathway of their KEGG reaction, so a group may be only a fragment of its pathway. Arrows are two-way because the pipeline did not curate directions.

- ATP + L-aspartate(1-) <=> 4-phosphonato-L-aspartic acid(2-) + ADP in the intracellular. ATP:L-aspartate 4-phosphotransferase (EC 2.7.2.4), encoded by MRA_3746 or MetaCyc_GJ8N_3862_MONOMER. KEGG R00480.
- H(+) + 4-phosphonato-L-aspartic acid(2-) + NADPH <=> L-aspartate 4-semialdehyde + NADP(+) + phosphate in the intracellular. L-Aspartate-4-semialdehyde:NADP+ oxidoreductase (phosphorylating) (EC 1.2.1.11), encoded by MRA_3745 or MetaCyc_GJ8N_3861_MONOMER. KEGG R02291.
- H(+) + NADH(2-) + L-aspartate 4-semialdehyde <=> L-homoserine zwitterion + NAD(+) in the intracellular. L-Homoserine:NAD+ oxidoreductase (EC 1.1.1.3), encoded by MRA_1302. KEGG R01773.
- H(+) + L-aspartate 4-semialdehyde + NADPH <=> L-homoserine zwitterion + NADP(+) in the intracellular. L-homoserine:NADP+ oxidoreductase (EC 1.1.1.3), encoded by MRA_1302 or MetaCyc_GJ8N_1343_MONOMER. KEGG R01775.
- H(+) + NADPH + (S)-2,3-dihydrodipicolinate <=> (S)-2,3,4,5-tetrahydrodipicolinate(2-) + NADP(+) in the intracellular. 2,3,4,5-Tetrahydrodipicolinate:NADP+ oxidoreductase (EC 1.3.1.26), encoded by MRA_2798. KEGG R04199.
- H(+) + NADH(2-) + (S)-2,3-dihydrodipicolinate <=> (S)-2,3,4,5-tetrahydrodipicolinate(2-) + NAD(+) in the intracellular. 2,3,4,5-Tetrahydrodipicolinate:NAD+ oxidoreductase (EC 1.3.1.26), encoded by MRA_2798. KEGG R04198.
- H2O + (S)-2,3,4,5-tetrahydrodipicolinate(2-) + succinyl-CoA(5-) <=> CoA + L-2-succinylamino-6-oxoheptanedioate(3-) in the intracellular. Succinyl-CoA:2,3,4,5-tetrahydropyridine-2,6-dicarboxylate N-succinyltransferase (EC 2.3.1.117), encoded by MRA_1210. KEGG R04365.
- L-2-succinylamino-6-oxoheptanedioate(3-) + L-glutamate <=> N-(3-carboxylatopropionyl)-LL-2,6-diaminopimelate(2-) + 2-oxoglutarate in the intracellular. N-Succinyl-L-2,6-diaminoheptanedioate:2-oxoglutarate amino-transferase (EC 2.6.1.17), encoded by MRA_0866 or MetaCyc_GJ8N_1226_MONOMER. KEGG R04475.
- succinate(2-) + (2S,6S)-2,6-diaminopimelic acid dizwitterion <=> N-(3-carboxylatopropionyl)-LL-2,6-diaminopimelate(2-) + H2O in the intracellular. N-Succinyl-LL-2,6-diaminoheptanedioate amidohydrolase (EC 3.5.1.18), encoded by MRA_1211 or MetaCyc_GJ8N_1249_MONOMER. KEGG R02734.
- H(+) + H2O + (S)-2,3,4,5-tetrahydrodipicolinate(2-) <=> (S)-2-amino-6-oxopimelate in the intracellular. R04336 (EC 3.5.99.-), no gene assigned. KEGG R04336.
- pyruvate + L-aspartate 4-semialdehyde <=> H(+) + H2O + (4S)-4-hydroxy-2,3,4,5-tetrahydro-(2S)-dipicolinate in the intracellular. L-aspartate-4-semialdehyde hydro-lyase [adding pyruvate and cyclizing; (2S,4S)-4-hydroxy-2,3,4,5-tetrahydrodipicolinate-forming] (EC 4.3.3.-, 4.3.3.7), encoded by MRA_2778 or MetaCyc_GJ8N_2876_MONOMER. KEGG R10147.
- H(+) + UDP-N-acetylmuramoyl-L-alanyl-D-glutamyl-6-carboxy-L-lysyl-D-alanyl-D-alanine + ADP + phosphate <=> UDP-N-acetylmuramoyl-L-alanyl-D-gamma-glutamyl-meso-2,6-diaminoheptanedioate(4-) + ATP + D-alanyl-D-alanine in the intracellular. UDP-N-acetylmuramoyl-L-alanyl-D-glutamyl-meso-2,6-diaminoheptanedioate:D-alanyl-D-alanine ligase(ADP-forming) (EC 6.3.2.10, 6.3.2.15), encoded by MRA_2172 or MetaCyc_GJ8N_2241_MONOMER. KEGG R04617.
- H(+) + UDP-N-acetylmuramoyl-L-alanyl-D-gamma-glutamyl-meso-2,6-diaminoheptanedioate(4-) + ADP + phosphate <=> ATP + meso-2,6-diaminopimelic acid dizwitterion + UDP-N-acetylmuramoyl-L-alanyl-D-glutamate(4-) in the intracellular. UDP-N-acetylmuramoyl-L-alanyl-D-glutamate:(L)-meso-2,6-diaminoheptanedioate gamma-ligase (ADP-forming) (EC 6.3.2.13), encoded by MRA_2173 or MetaCyc_GJ8N_2242_MONOMER. KEGG R02788.
- (2S,6S)-2,6-diaminopimelic acid dizwitterion <=> meso-2,6-diaminopimelic acid dizwitterion in the intracellular. LL-2,6-Diaminoheptanedioate 2-epimerase (EC 5.1.1.7), encoded by MRA_2753 or MetaCyc_GJ8N_2848_MONOMER. KEGG R02735.
- H(+) + meso-2,6-diaminopimelic acid dizwitterion <=> CO(2) + L-lysinium(1+) in the intracellular. meso-2,6-diaminoheptanedioate carboxy-lyase (L-lysine-forming) (EC 4.1.1.20), encoded by MRA_1301 or MetaCyc_GJ8N_1342_MONOMER. KEGG R00451.
- H2O + but-1-ene-1,2,4-tricarboxylate <=> (2R)-homocitrate in the intracellular. 2-Hydroxybutane-1,2,4-tricarboxylate hydro-lyase (EC 4.2.1.114, 4.2.1.36, 4.2.1.79), encoded by MRA_1485. KEGG R03444.

Genes: MRA_3746, MetaCyc_GJ8N_3862_MONOMER, MRA_3745, MetaCyc_GJ8N_3861_MONOMER, MRA_1302, MetaCyc_GJ8N_1343_MONOMER, MRA_2172, MetaCyc_GJ8N_2241_MONOMER, MRA_2778, MetaCyc_GJ8N_2876_MONOMER, MRA_2798, MRA_1210, MRA_0866, MetaCyc_GJ8N_1226_MONOMER, MRA_1211, MetaCyc_GJ8N_1249_MONOMER, MRA_2753, MetaCyc_GJ8N_2848_MONOMER, MRA_1301, MetaCyc_GJ8N_1342_MONOMER, MRA_2173, MetaCyc_GJ8N_2242_MONOMER, MRA_1485

Subsystem: Lysine biosynthesis